A KEGG organism pathway
Organism: Streptomyces cyanogenus (Prokaryotes > Bacteria > Actinomycetota > Streptomyces) (part 4 of 9)
Genes are placed on KEGG's reference pathway by orthology. The organism may not use every step.

Reaction sequence 57 (genes listed for only part of it):
4. 5-Oxopentanoate <=> Glutarate. 5-Oxopentanoate + NAD+ + H2O <=> Glutarate + NADH + H+ (R02401, EC 1.2.1.20). Catalysed by succinate-semialdehyde dehydrogenase / glutarate-semialdehyde dehydrogenase: gabD1, gabD2.
5. Glutarate + 2-Oxoglutarate <=> (S)-2-Hydroxyglutarate + Succinate. Reaction R12216. No gene is listed for this step.
6. (S)-2-Hydroxyglutarate <=> 2-Oxoglutarate. (S)-2-Hydroxyglutarate + Quinone <=> 2-Oxoglutarate + Hydroquinone (R12217, EC 1.1.5.13). Catalysed by (S)-2-hydroxyglutarate dehydrogenase: lhgO1 (S1361_19005).
7. From the product of step 4: Glutarate <=> Glutaryl-CoA. Reaction R13035. No gene is listed for this step.
8. Glutaryl-CoA <=> Crotonoyl-CoA. Glutaryl-CoA + Electron-transferring flavoprotein <=> Crotonoyl-CoA + Reduced electron-transferring flavoprotein + CO2 (R02488, EC 1.3.8.6). Catalysed by glutaryl-CoA dehydrogenase: mmgC3 (S1361_09660).
9. Crotonoyl-CoA <=> (S)-3-Hydroxybutanoyl-CoA. Reaction R03026 (echA3, fadJ2), as in step 26 of reaction sequence 1.
10. (S)-3-Hydroxybutanoyl-CoA <=> Acetoacetyl-CoA. Reaction R01975 (fadJ2), as in step 27 of reaction sequence 1.
11. Acetoacetyl-CoA <=> Acetyl-CoA. Reaction R00238 (fadA1, S1361_03530, pcaF1, fadA3, fadA4, S1361_26665, fadA5, fadA2, paaJ), as in step 28 of reaction sequence 1.

Reaction sequence 58 (genes listed for only part of it):
1. L-Leucine <=> 4-Methyl-2-oxopentanoate. L-Leucine + 2-Oxoglutarate <=> 4-Methyl-2-oxopentanoate + L-Glutamate (R01090, EC 2.6.1.42). Catalysed by branched-chain amino acid aminotransferase: ilvE1, ilvE2, ilvE3.
2. 4-Methyl-2-oxopentanoate + Enzyme N6-(lipoyl)lysine => [Dihydrolipoyllysine-residue (2-methylpropanoyl)transferase] S-(3-methylbutanoyl)dihydrolipoyllysine. 4-Methyl-2-oxopentanoate + Thiamin diphosphate <=> 3-Methyl-1-hydroxybutyl-ThPP + CO2 (R07601, EC 1.2.4.4). Catalysed by 2-oxoisovalerate dehydrogenase E1 component subunit alpha: bkdA1 (S1361_20585), bkdA2 (S1361_20640); 2-oxoisovalerate dehydrogenase E1 component subunit beta: bkdB1 (S1361_20590), bkdB3 (S1361_20645). Then: 3-Methyl-1-hydroxybutyl-ThPP + Enzyme N6-(lipoyl)lysine <=> [Dihydrolipoyllysine-residue (2-methylpropanoyl)transferase] S-(3-methylbutanoyl)dihydrolipoyllysine + Thiamin diphosphate (R07602, EC 1.2.4.4). Catalysed by 2-oxoisovalerate dehydrogenase E1 component subunit alpha: bkdA1, bkdA2; 2-oxoisovalerate dehydrogenase E1 component subunit beta: bkdB1, bkdB3.
3. [Dihydrolipoyllysine-residue (2-methylpropanoyl)transferase] S-(3-methylbutanoyl)dihydrolipoyllysine <=> 3-Methylbutanoyl-CoA + Enzyme N6-(dihydrolipoyl)lysine. 3-Methylbutanoyl-CoA + Enzyme N6-(dihydrolipoyl)lysine <=> CoA + [Dihydrolipoyllysine-residue (2-methylpropanoyl)transferase] S-(3-methylbutanoyl)dihydrolipoyllysine (R04097, EC 2.3.1.168). Catalysed by 2-oxoisovalerate dehydrogenase E2 component (dihydrolipoyl transacylase): bkdB2 (S1361_20595), pdhC2 (S1361_20650).
4. Enzyme N6-(dihydrolipoyl)lysine <=> Enzyme N6-(lipoyl)lysine. Reaction R07618 (pdhD, lpd), as in step 6 of reaction sequence 2.
5. From the product of step 3: 3-Methylbutanoyl-CoA <=> 3-Methylcrotonyl-CoA. 3-Methylbutanoyl-CoA + FAD <=> 3-Methylcrotonyl-CoA + FADH2 (R04095, EC 1.3.8.7). Catalysed by acyl-CoA dehydrogenase: S1361_04495, bbsG.
6. 3-Methylcrotonyl-CoA <=> 3-Methylglutaconyl-CoA. ATP + 3-Methylcrotonyl-CoA + HCO3- <=> ADP + Orthophosphate + 3-Methylglutaconyl-CoA (R04138, EC 6.4.1.4). Catalysed by 3-methylcrotonyl-CoA carboxylase alpha subunit: accA2 (S1361_15200); 3-methylcrotonyl-CoA carboxylase beta subunit: S1361_15195.
7. 3-Methylglutaconyl-CoA <=> (S)-3-Hydroxy-3-methylglutaryl-CoA. Reaction R02085. No gene is listed for this step.
8. (S)-3-Hydroxy-3-methylglutaryl-CoA <=> Acetoacetate. (S)-3-Hydroxy-3-methylglutaryl-CoA <=> Acetyl-CoA + Acetoacetate (R01360, EC 4.1.3.4). Catalysed by hydroxymethylglutaryl-CoA lyase: yngG (S1361_15205).

Reaction sequence 59 (genes listed for only part of it):
1. L-Aspartate <=> 4-Phospho-L-aspartate. Reaction R00480 (ask), as in step 1 of reaction sequence 8.
2. 4-Phospho-L-aspartate <=> L-Aspartate 4-semialdehyde. Reaction R02291 (asd1, asd2), as in step 2 of reaction sequence 8.
3. L-Aspartate 4-semialdehyde <=> L-Homoserine. Reaction R01773 (hom), as in step 3 of reaction sequence 16. Alternatively: Reaction R01775 (hom), as in step 3 of reaction sequence 16.
4. L-Homoserine <=> O-Succinyl-L-homoserine. Succinyl-CoA + L-Homoserine <=> CoA + O-Succinyl-L-homoserine (R01777, EC 2.3.1.46). Catalysed by homoserine O-succinyltransferase/O-acetyltransferase: metA (S1361_29520).
5. O-Succinyl-L-homoserine <=> L-Cystathionine. O-Succinyl-L-homoserine + L-Cysteine <=> L-Cystathionine + Succinate (R03260, EC 2.5.1.48). Catalysed by cystathionine gamma-synthase: metB2 (S1361_24680).
6. From the product of step 3: L-Homoserine <=> O-Phospho-L-homoserine. Reaction R01771 (thrB), as in step 4 of reaction sequence 16.
7. O-Phospho-L-homoserine <=> L-Cystathionine. Reaction R13363. No gene is listed for this step.
8. L-Cystathionine <=> L-Homocysteine. Reaction R01286. No gene is listed for this step.
9. L-Homocysteine <=> L-Methionine. 5-Methyltetrahydrofolate + L-Homocysteine <=> Tetrahydrofolate + L-Methionine (R00946, EC 2.1.1.13). Catalysed by 5-methyltetrahydrofolate--homocysteine methyltransferase: metH (S1361_09135).

Reaction sequence 60 (genes listed for only part of it):
1. Oxaloacetate + Acetyl-CoA <=> Citrate. Reaction R00351 (gltA2, citA1, citZ, citA2), as in step 1 of reaction sequence 2.
2. Citrate <=> cis-Aconitate. Reaction R01325 (acnA), as in step 2 of reaction sequence 2.
3. cis-Aconitate <=> Isocitrate. Reaction R01900 (acnA), as in step 2 of reaction sequence 2.
4. Isocitrate <=> Oxalosuccinate. Reaction R01899 (icd), as in step 3 of reaction sequence 2.
5. Oxalosuccinate <=> 2-Oxoglutarate. Reaction R00268 (icd), as in step 3 of reaction sequence 2.
6. 2-Oxoglutarate <=> L-Glutamate. L-Glutamate + NADP+ + H2O <=> 2-Oxoglutarate + Ammonia + NADPH + H+ (R00248, EC 1.4.1.13, 1.4.1.3). Catalysed by glutamate dehydrogenase (NAD(P)+): rocG (S1361_31470); glutamate synthase (NADPH) large chain: gltB3 (S1361_11180); glutamate synthase (NADPH) small chain: gltB1 (S1361_10870), gltB2 (S1361_11175).
7. L-Glutamate <=> L-threo-3-Methylaspartate. L-threo-3-Methylaspartate <=> L-Glutamate (R00262, EC 5.4.99.1). Catalysed by methylaspartate mutase sigma subunit: S1361_29195; methylaspartate mutase epsilon subunit: glmE (S1361_29190).
8. L-threo-3-Methylaspartate <=> Mesaconate. Reaction R03696. No gene is listed for this step.
9. Mesaconate <=> 2-Methylfumaryl-CoA. Reaction R10904. No gene is listed for this step.
10. 2-Methylfumaryl-CoA <=> L-erythro-3-Methylmalyl-CoA. Reaction R05076. No gene is listed for this step.
11. L-erythro-3-Methylmalyl-CoA <=> Glyoxylate. Reaction R00934. No gene is listed for this step.
12. Glyoxylate + Acetyl-CoA <=> L-Malyl-CoA. Reaction R00473. No gene is listed for this step.
13. L-Malyl-CoA <=> (S)-Malate. Reaction R10612. No gene is listed for this step.
14. (S)-Malate <=> Oxaloacetate. Reaction R00342 (mdh), as in step 10 of reaction sequence 2.

Reaction sequence 61 (genes listed for only part of it):
1. Phenylacetic acid <=> Phenylacetyl-CoA. ATP + Phenylacetic acid + CoA <=> AMP + Diphosphate + Phenylacetyl-CoA (R02539, EC 6.2.1.30). Catalysed by phenylacetate-CoA ligase: paaK (S1361_03565).
2. Phenylacetyl-CoA <=> 2-(1,2-Epoxy-1,2-dihydrophenyl)acetyl-CoA. Phenylacetyl-CoA + Oxygen + NADPH + H+ <=> 2-(1,2-Epoxy-1,2-dihydrophenyl)acetyl-CoA + H2O + NADP+ (R09838, EC 1.14.13.149). Catalysed by ring-1,2-phenylacetyl-CoA epoxidase subunit PaaA: paaA (S1361_20545); ring-1,2-phenylacetyl-CoA epoxidase subunit PaaB: paaB (S1361_20540); ring-1,2-phenylacetyl-CoA epoxidase subunit PaaC: paaC (S1361_20535); ring-1,2-phenylacetyl-CoA epoxidase subunit PaaD: paaD (S1361_20530); ring-1,2-phenylacetyl-CoA epoxidase subunit PaaE: paaE (S1361_20525).
3. 2-(1,2-Epoxy-1,2-dihydrophenyl)acetyl-CoA <=> 2-Oxepin-2(3H)-ylideneacetyl-CoA (R09837, EC 5.3.3.18). Catalysed by 2-(1,2-epoxy-1,2-dihydrophenyl)acetyl-CoA isomerase: paaG1 (S1361_17685), paaG2 (S1361_25445).
4. 2-Oxepin-2(3H)-ylideneacetyl-CoA <=> 3-Oxo-5,6-dehydrosuberyl-CoA semialdehyde. Reaction R09836. No gene is listed for this step.
5. 3-Oxo-5,6-dehydrosuberyl-CoA semialdehyde <=> 3-Oxo-5,6-dehydrosuberyl-CoA. Reaction R09820. No gene is listed for this step.
6. 3-Oxo-5,6-dehydrosuberyl-CoA <=> 5-Carboxy-2-pentenoyl-CoA. 3-Oxo-5,6-dehydrosuberyl-CoA + CoA <=> 5-Carboxy-2-pentenoyl-CoA + Acetyl-CoA (R09839, EC 2.3.1.223). Catalysed by 2-(1,2-epoxy-1,2-dihydrophenyl)acetyl-CoA isomerase: paaG1, paaG2.
7. 5-Carboxy-2-pentenoyl-CoA <=> (3S)-3-Hydroxyadipyl-CoA. 5-Carboxy-2-pentenoyl-CoA + H2O <=> (3S)-3-Hydroxyadipyl-CoA (R06942, EC 4.2.1.17). Catalysed by enoyl-CoA hydratase: echA3; 3-hydroxyacyl-CoA dehydrogenase / enoyl-CoA hydratase / 3-hydroxybutyryl-CoA epimerase: fadJ2.
8. (3S)-3-Hydroxyadipyl-CoA <=> 3-Oxoadipyl-CoA. (3S)-3-Hydroxyadipyl-CoA + NAD+ <=> 3-Oxoadipyl-CoA + NADH + H+ (R06941, EC 1.1.1.157, 1.1.1.35). Catalysed by 3-hydroxybutyryl-CoA dehydrogenase: fadB1 (S1361_04945), fadB2 (S1361_08815), paaH (S1361_20570), mmgB1 (S1361_26585), mmgB2 (S1361_32265); 3-hydroxyacyl-CoA dehydrogenase / enoyl-CoA hydratase / 3-hydroxybutyryl-CoA epimerase: fadJ2.
9. 3-Oxoadipyl-CoA <=> Succinyl-CoA. Succinyl-CoA + Acetyl-CoA <=> CoA + 3-Oxoadipyl-CoA (R00829, EC 2.3.1.16). Catalysed by acetyl-CoA acyltransferase: fadA1, pcaF1, fadA3, fadA2, paaJ.

Reaction sequence 62 (genes listed for only part of it):
1. Phosphoenolpyruvate + D-Erythrose 4-phosphate <=> 2-Dehydro-3-deoxy-D-arabino-heptonate 7-phosphate. Phosphoenolpyruvate + D-Erythrose 4-phosphate + H2O <=> 2-Dehydro-3-deoxy-D-arabino-heptonate 7-phosphate + Orthophosphate (R01826, EC 2.5.1.54). Catalysed by 3-deoxy-7-phosphoheptulonate synthase: aroG1 (S1361_01050), aroH2 (S1361_11650).
2. 2-Dehydro-3-deoxy-D-arabino-heptonate 7-phosphate <=> 3-Dehydroquinate. 2-Dehydro-3-deoxy-D-arabino-heptonate 7-phosphate <=> 3-Dehydroquinate + Orthophosphate (R03083, EC 4.2.3.4). Catalysed by 3-dehydroquinate synthase: aroB3 (S1361_08225).
3. 3-Dehydroquinate <=> 3-Dehydroshikimate. 3-Dehydroquinate <=> 3-Dehydroshikimate + H2O (R03084, EC 4.2.1.10). Catalysed by 3-dehydroquinate dehydratase II: aroQ (S1361_10775).
4. 3-Dehydroshikimate <=> Shikimate. Reaction R02413. No gene is listed for this step.
5. Shikimate <=> Shikimate 3-phosphate. ATP + Shikimate <=> ADP + Shikimate 3-phosphate (R02412, EC 2.7.1.71). Catalysed by shikimate kinase: aroK (S1361_08230).
6. Shikimate 3-phosphate <=> 5-O-(1-Carboxyvinyl)-3-phosphoshikimate. Phosphoenolpyruvate + Shikimate 3-phosphate <=> Orthophosphate + 5-O-(1-Carboxyvinyl)-3-phosphoshikimate (R03460, EC 2.5.1.19). Catalysed by 3-phosphoshikimate 1-carboxyvinyltransferase: aroA1 (S1361_15100), aroA2 (S1361_25835).
7. 5-O-(1-Carboxyvinyl)-3-phosphoshikimate <=> Chorismate. 5-O-(1-Carboxyvinyl)-3-phosphoshikimate <=> Chorismate + Orthophosphate (R01714, EC 4.2.3.5). Catalysed by chorismate synthase: aroC (S1361_08235).

Reaction sequence 63:
1. Chorismate <=> Anthranilate. Chorismate + Ammonia <=> Anthranilate + Pyruvate + H2O (R00985, EC 4.1.3.27). Catalysed by anthranilate synthase component I: trpE1 (S1361_11265). Alternatively: Chorismate + L-Glutamine <=> Anthranilate + Pyruvate + L-Glutamate (R00986, EC 4.1.3.27). Catalysed by anthranilate synthase component I: trpE1.
2. Anthranilate <=> N-(5-Phospho-D-ribosyl)anthranilate. N-(5-Phospho-D-ribosyl)anthranilate + Diphosphate <=> Anthranilate + 5-Phospho-alpha-D-ribose 1-diphosphate (R01073, EC 2.4.2.18). Catalysed by anthranilate phosphoribosyltransferase: trpD (S1361_11800).
3. N-(5-Phospho-D-ribosyl)anthranilate <=> 1-(2-Carboxyphenylamino)-1-deoxy-D-ribulose 5-phosphate (R03509, EC 5.3.1.24). Catalysed by phosphoribosyl isomerase A: priA2.
4. 1-(2-Carboxyphenylamino)-1-deoxy-D-ribulose 5-phosphate <=> Indoleglycerol phosphate. 1-(2-Carboxyphenylamino)-1-deoxy-D-ribulose 5-phosphate <=> Indoleglycerol phosphate + CO2 + H2O (R03508, EC 4.1.1.48). Catalysed by indole-3-glycerol phosphate synthase: trpC (S1361_11245).
5. Indoleglycerol phosphate <=> L-Tryptophan. L-Serine + Indoleglycerol phosphate <=> L-Tryptophan + D-Glyceraldehyde 3-phosphate + H2O (R02722, EC 4.2.1.20). Catalysed by tryptophan synthase alpha chain: trpA (S1361_11235); tryptophan synthase beta chain: trpB2 (S1361_11240); tryptophan synthase beta chain: trpB1 (S1361_07385).

Reaction sequence 64 (genes listed for only part of it):
1. GTP <=> 2,5-Diamino-6-(5-phospho-D-ribosylamino)pyrimidin-4(3H)-one. GTP + 4 H2O <=> Formate + 2,5-Diamino-6-(5-phospho-D-ribosylamino)pyrimidin-4(3H)-one + 2 Orthophosphate (R00425, EC 3.5.4.25). Catalysed by GTP cyclohydrolase II: ribA (S1361_19050), ribBA2 (S1361_32830); 3,4-dihydroxy 2-butanone 4-phosphate synthase / GTP cyclohydrolase II: ribBA1 (S1361_08015).
2. 2,5-Diamino-6-(5-phospho-D-ribosylamino)pyrimidin-4(3H)-one <=> 5-Amino-6-(5'-phosphoribosylamino)uracil. Reaction R03459. No gene is listed for this step.
3. 5-Amino-6-(5'-phosphoribosylamino)uracil <=> 5-Amino-6-(5'-phospho-D-ribitylamino)uracil. Reaction R03458. No gene is listed for this step.
4. 5-Amino-6-(5'-phospho-D-ribitylamino)uracil <=> 5-Amino-6-(1-D-ribitylamino)uracil. Reaction R07280. No gene is listed for this step.
5. New starting compound: D-Ribulose 5-phosphate <=> L-3,4-Dihydroxybutan-2-one 4-phosphate. D-Ribulose 5-phosphate <=> L-3,4-Dihydroxybutan-2-one 4-phosphate + Formate (R07281, EC 4.1.99.12). Catalysed by 3,4-dihydroxy 2-butanone 4-phosphate synthase / GTP cyclohydrolase II: ribBA1.
6. 5-Amino-6-(1-D-ribitylamino)uracil + L-3,4-Dihydroxybutan-2-one 4-phosphate <=> 6,7-Dimethyl-8-(D-ribityl)lumazine. 5-Amino-6-(1-D-ribitylamino)uracil + L-3,4-Dihydroxybutan-2-one 4-phosphate <=> 6,7-Dimethyl-8-(D-ribityl)lumazine + 2 H2O + Orthophosphate (R04457, EC 2.5.1.78). Catalysed by 6,7-dimethyl-8-ribityllumazine synthase: ribH (S1361_08010).
7. 6,7-Dimethyl-8-(D-ribityl)lumazine <=> Riboflavin. 2 6,7-Dimethyl-8-(D-ribityl)lumazine <=> Riboflavin + 5-Amino-6-(1-D-ribitylamino)uracil (R00066, EC 2.5.1.9). Catalysed by riboflavin synthase: ribE (S1361_08025).
8. Riboflavin <=> FMN. ATP + Riboflavin <=> ADP + FMN (R00549, EC 2.7.1.26). Catalysed by riboflavin kinase / FMN adenylyltransferase: ribF (S1361_28315).
9. FMN <=> FAD. ATP + FMN <=> Diphosphate + FAD (R00161, EC 2.7.7.2). Catalysed by riboflavin kinase / FMN adenylyltransferase: ribF.

Reaction sequence 65:
1. L-Glutamine <=> Carbamoyl phosphate. Reaction R00575 (carB, carA1), as in step 2 of reaction sequence 22.
2. Carbamoyl phosphate <=> N-Carbamoyl-L-aspartate. Carbamoyl phosphate + L-Aspartate <=> Orthophosphate + N-Carbamoyl-L-aspartate (R01397, EC 2.1.3.2). Catalysed by aspartate carbamoyltransferase catalytic subunit: pyrB (S1361_08190).
3. N-Carbamoyl-L-aspartate <=> (S)-Dihydroorotate. (S)-Dihydroorotate + H2O <=> N-Carbamoyl-L-aspartate (R01993, EC 3.5.2.3). Catalysed by dihydroorotase: pyrC (S1361_08185).
4. (S)-Dihydroorotate <=> Orotate. (S)-Dihydroorotate + Quinone <=> Orotate + Hydroquinone (R01868, EC 1.3.5.2). Catalysed by dihydroorotate dehydrogenase: pyrD (S1361_08165).
5. Orotate + 5-Phospho-alpha-D-ribose 1-diphosphate <=> Orotidine 5'-phosphate. Orotidine 5'-phosphate + Diphosphate <=> Orotate + 5-Phospho-alpha-D-ribose 1-diphosphate (R01870, EC 2.4.2.10). Catalysed by orotate phosphoribosyltransferase: pyrE (S1361_21325).
6. Orotidine 5'-phosphate <=> UMP. Orotidine 5'-phosphate <=> UMP + CO2 (R00965, EC 4.1.1.23). Catalysed by orotidine-5'-phosphate decarboxylase: S1361_08160.

Reaction sequence 66:
1. 5-Amino-6-(1-D-ribitylamino)uracil <=> 5-Amino-5-(4-hydroxybenzyl)-6-(D-ribitylimino)-5,6-dihydrouracil. 5-Amino-6-(1-D-ribitylamino)uracil + L-Tyrosine + S-Adenosyl-L-methionine <=> 5-Amino-5-(4-hydroxybenzyl)-6-(D-ribitylimino)-5,6-dihydrouracil + Iminoglycine + L-Methionine + 5'-Deoxyadenosine (R12161, EC 2.5.1.147). Catalysed by FO synthase: mqnE1 (S1361_17510).
2. 5-Amino-5-(4-hydroxybenzyl)-6-(D-ribitylimino)-5,6-dihydrouracil <=> 7,8-Didemethyl-8-hydroxy-5-deazariboflavin. 5-Amino-5-(4-hydroxybenzyl)-6-(D-ribitylimino)-5,6-dihydrouracil + S-Adenosyl-L-methionine <=> 7,8-Didemethyl-8-hydroxy-5-deazariboflavin + Ammonia + L-Methionine + 5'-Deoxyadenosine (R12162, EC 4.3.1.32). Catalysed by FO synthase: mqnE1.
3. New starting compound: (2S)-2-Phospholactate <=> (2S)-Lactyl-2-diphospho-5'-guanosine. (2S)-2-Phospholactate + GTP <=> (2S)-Lactyl-2-diphospho-5'-guanosine + Diphosphate (R09397, EC 2.7.7.68). Catalysed by 2-phospho-L-lactate/phosphoenolpyruvate guanylyltransferase: cofC (S1361_27655).
4. (2S)-Lactyl-2-diphospho-5'-guanosine + 7,8-Didemethyl-8-hydroxy-5-deazariboflavin <=> Coenzyme F420-0. 7,8-Didemethyl-8-hydroxy-5-deazariboflavin + (2S)-Lactyl-2-diphospho-5'-guanosine <=> Coenzyme F420-0 + GMP (R09398, EC 2.7.8.28). Catalysed by LPPG:FO 2-phospho-L-lactate transferase: cofD (S1361_16335).
5. Coenzyme F420-0 <=> Coenzyme F420-1. Coenzyme F420-0 + GTP + L-Glutamate <=> Coenzyme F420-1 + GDP + Orthophosphate (R09399, EC 6.3.2.31). Catalysed by dehydro coenzyme F420 reductase / coenzyme F420-0:L-glutamate ligase / coenzyme F420-1:gamma-L-glutamate ligase: fbiB (S1361_16340).
6. Coenzyme F420-1 <=> Coenzyme F420. Coenzyme F420-1 + GTP + L-Glutamate <=> Coenzyme F420 + GDP + Orthophosphate (R09400, EC 6.3.2.34). Catalysed by dehydro coenzyme F420 reductase / coenzyme F420-0:L-glutamate ligase / coenzyme F420-1:gamma-L-glutamate ligase: fbiB.

Reaction sequence 67 (genes listed for only part of it):
1. Sulfur-carrier protein <=> Adenylyl-[sulfur-carrier protein]. Reaction R07459. No gene is listed for this step.
2. Adenylyl-[sulfur-carrier protein] <=> Thiocarboxy-[sulfur-carrier protein]. Reaction R07461. No gene is listed for this step.
3. New starting compound: Glycine <=> Iminoglycine. Glycine + Oxygen <=> Iminoglycine + Hydrogen peroxide (R07463, EC 1.4.3.19). Catalysed by glycine oxidase: hcnC1 (S1361_11605).
4. 1-Deoxy-D-xylulose 5-phosphate + Iminoglycine + Thiocarboxy-[sulfur-carrier protein] <=> 2-[(2R,5Z)-2-Carboxy-4-methylthiazol-5(2H)-ylidene]ethyl phosphate. 1-Deoxy-D-xylulose 5-phosphate + Iminoglycine + Thiocarboxy-[sulfur-carrier protein] <=> 2-[(2R,5Z)-2-Carboxy-4-methylthiazol-5(2H)-ylidene]ethyl phosphate + Sulfur-carrier protein + 2 H2O (R10247, EC 2.8.1.10). Catalysed by thiazole synthase: thiG (S1361_11615).
5. 2-[(2R,5Z)-2-Carboxy-4-methylthiazol-5(2H)-ylidene]ethyl phosphate <=> 2-(2-Carboxy-4-methylthiazol-5-yl)ethyl phosphate. Reaction R09977. No gene is listed for this step.
6. New starting compound: Aminoimidazole ribotide <=> 4-Amino-2-methyl-5-(phosphooxymethyl)pyrimidine. Aminoimidazole ribotide + S-Adenosyl-L-methionine <=> 4-Amino-2-methyl-5-(phosphooxymethyl)pyrimidine + 5'-Deoxyadenosine + L-Methionine + Formate + CO (R03472, EC 4.1.99.17). Catalysed by phosphomethylpyrimidine synthase: thiC (S1361_19840).
7. 4-Amino-2-methyl-5-(phosphooxymethyl)pyrimidine <=> 4-Amino-5-hydroxymethyl-2-methylpyrimidine diphosphate. ATP + 4-Amino-2-methyl-5-(phosphooxymethyl)pyrimidine <=> ADP + 4-Amino-5-hydroxymethyl-2-methylpyrimidine diphosphate (R04509, EC 2.7.4.7). Catalysed by hydroxymethylpyrimidine/phosphomethylpyrimidine kinase: thiD (S1361_27690).
8. 4-Amino-5-hydroxymethyl-2-methylpyrimidine diphosphate + 2-(2-Carboxy-4-methylthiazol-5-yl)ethyl phosphate <=> Thiamin monophosphate. 4-Amino-5-hydroxymethyl-2-methylpyrimidine diphosphate + 2-(2-Carboxy-4-methylthiazol-5-yl)ethyl phosphate <=> Thiamin monophosphate + Diphosphate + CO2 (R10712, EC 2.5.1.3). Catalysed by thiamine-phosphate pyrophosphorylase: thiE (S1361_11585).
9. Thiamin monophosphate <=> Thiamin diphosphate. ATP + Thiamin monophosphate <=> ADP + Thiamin diphosphate (R00617, EC 2.7.4.16). Catalysed by thiamine-monophosphate kinase: thiL (S1361_27685).

Reaction sequence 68 (genes listed for only part of it):
1. D-Glucose 1-phosphate <=> ADP-glucose. ATP + D-Glucose 1-phosphate <=> Diphosphate + ADP-glucose (R00948, EC 2.7.7.27). Catalysed by glucose-1-phosphate adenylyltransferase: glgC (S1361_34445).
2. ADP-glucose <=> Amylose. Reaction R02421. No gene is listed for this step.
3. Amylose <=> Starch (R02110, EC 2.4.1.18). Catalysed by 1,4-alpha-glucan branching enzyme: glgB1 (S1361_02960), glgB2 (S1361_26885).
4. Starch <=> Maltodextrin. Starch + n H2O <=> (n+1) Maltodextrin (R11261, EC 3.2.1.68). Catalysed by isoamylase: glgX1 (S1361_02930), glgX2 (S1361_26995), glgX3 (S1361_30485).
5. Maltodextrin <=> 1-alpha-D-[(1->4)-alpha-D-Glucosyl](n-1)-alpha-D-glucopyranoside (R01824, EC 5.4.99.15). Catalysed by (1->4)-alpha-D-glucan 1-alpha-D-glucosylmutase: treY (S1361_30475).
6. 1-alpha-D-[(1->4)-alpha-D-Glucosyl](n-1)-alpha-D-glucopyranoside <=> alpha,alpha-Trehalose. 1-alpha-D-[(1->4)-alpha-D-Glucosyl](n-1)-alpha-D-glucopyranoside + H2O <=> alpha,alpha-Trehalose + Maltodextrin (R11256, EC 3.2.1.141). Catalysed by maltooligosyltrehalose trehalohydrolase: treZ (S1361_30445).

Reaction sequence 69 (genes listed for only part of it):
1. L-Tryptophan <=> L-Formylkynurenine. L-Tryptophan + Oxygen <=> L-Formylkynurenine (R00678, EC 1.13.11.11). Catalysed by tryptophan 2,3-dioxygenase: kynA (S1361_21345).
2. L-Formylkynurenine <=> L-Kynurenine. Reaction R01959. No gene is listed for this step.
3. L-Kynurenine <=> 3-Hydroxy-L-kynurenine. Reaction R01960. No gene is listed for this step.
4. 3-Hydroxy-L-kynurenine <=> 3-Hydroxyanthranilate. 3-Hydroxy-L-kynurenine + H2O <=> 3-Hydroxyanthranilate + L-Alanine (R02668, EC 3.7.1.3). Catalysed by kynureninase: kynU (S1361_21350).
5. 3-Hydroxyanthranilate <=> 2-Amino-3-carboxymuconate semialdehyde. Reaction R02665. No gene is listed for this step.
6. 2-Amino-3-carboxymuconate semialdehyde <=> Quinolinate. Quinolinate + H2O <=> 2-Amino-3-carboxymuconate semialdehyde (R04293). Non-enzymatic.
7. Quinolinate <=> Nicotinate D-ribonucleotide. Reaction R03348 (nadC), as in step 3 of reaction sequence 27.
8. Nicotinate D-ribonucleotide <=> Deamino-NAD+. Reaction R03005 (nadD), as in step 4 of reaction sequence 27.
9. Deamino-NAD+ <=> NAD+. Reaction R00257 (nadE), as in step 5 of reaction sequence 27.

Reaction sequence 70 (genes listed for only part of it):
1. Uracil <=> 5,6-Dihydrouracil. Reaction R00978 or R00977. No gene is listed for this step.
2. 5,6-Dihydrouracil <=> 3-Ureidopropionate. 5,6-Dihydrouracil + H2O <=> 3-Ureidopropionate (R02269, EC 3.5.2.2). Catalysed by dihydropyrimidinase: S1361_32070.
3. 3-Ureidopropionate <=> beta-Alanine. 3-Ureidopropionate + H2O <=> beta-Alanine + CO2 + Ammonia (R00905, EC 3.5.1.6). Catalysed by beta-ureidopropionase: S1361_32050, S1361_32065; beta-ureidopropionase / N-carbamoyl-L-amino-acid hydrolase: amaB (S1361_16520).
4. New starting compound: Thymine <=> (R)-5,6-Dihydrothymine. Reaction R01415 or R11026. No gene is listed for this step.
5. (R)-5,6-Dihydrothymine <=> (R)-3-Ureidoisobutyrate. (R)-5,6-Dihydrothymine + H2O <=> (R)-3-Ureidoisobutyrate (R03055, EC 3.5.2.2). Catalysed by dihydropyrimidinase: S1361_32070.
6. (R)-3-Ureidoisobutyrate <=> (R)-3-Amino-2-methylpropanoate. (R)-3-Ureidoisobutyrate + H2O <=> (R)-3-Amino-2-methylpropanoate + CO2 + Ammonia (R04666, EC 3.5.1.6). Catalysed by beta-ureidopropionase: S1361_32050, S1361_32065; beta-ureidopropionase / N-carbamoyl-L-amino-acid hydrolase: amaB.

Reaction sequence 71 (genes listed for only part of it):
1. Sedoheptulose 7-phosphate <=> D-glycero-beta-D-manno-Heptose 7-phosphate (R05645, EC 5.3.1.28). Catalysed by D-sedoheptulose 7-phosphate isomerase: gmhA (S1361_03755).
2. D-glycero-beta-D-manno-Heptose 7-phosphate <=> D-glycero-beta-D-manno-Heptose 1,7-bisphosphate. ATP + D-glycero-beta-D-manno-Heptose 7-phosphate <=> ADP + D-glycero-beta-D-manno-Heptose 1,7-bisphosphate (R05646, EC 2.7.1.167). Catalysed by D-beta-D-heptose 7-phosphate kinase / D-beta-D-heptose 1-phosphate adenosyltransferase: hldE (S1361_03750).
3. D-glycero-beta-D-manno-Heptose 1,7-bisphosphate <=> D-glycero-beta-D-manno-Heptose 1-phosphate. D-glycero-beta-D-manno-Heptose 1,7-bisphosphate + H2O <=> D-glycero-beta-D-manno-Heptose 1-phosphate + Orthophosphate (R05647, EC 3.1.3.82). Catalysed by D-glycero-D-manno-heptose 1,7-bisphosphate phosphatase: gmhB (S1361_03775).
4. D-glycero-beta-D-manno-Heptose 1-phosphate <=> ADP-D-glycero-beta-D-manno-heptose. ATP + D-glycero-beta-D-manno-Heptose 1-phosphate <=> Diphosphate + ADP-D-glycero-beta-D-manno-heptose (R05644, EC 2.7.7.70). Catalysed by D-beta-D-heptose 7-phosphate kinase / D-beta-D-heptose 1-phosphate adenosyltransferase: hldE.
5. ADP-D-glycero-beta-D-manno-heptose <=> ADP-L-glycero-beta-D-manno-heptose. Reaction R05176. No gene is listed for this step.

Reaction sequence 72 (genes listed for only part of it):
1. L-Tyrosine <=> 3-(4-Hydroxyphenyl)pyruvate. L-Tyrosine + 2-Oxoglutarate <=> 3-(4-Hydroxyphenyl)pyruvate + L-Glutamate (R00734, EC 2.6.1.1, 2.6.1.9). Catalysed by aspartate aminotransferase: S1361_23285, aspC2 (S1361_31495); histidinol-phosphate aminotransferase: cobD1, hisC, pat2.
2. 3-(4-Hydroxyphenyl)pyruvate <=> Homogentisate. 3-(4-Hydroxyphenyl)pyruvate + Oxygen <=> Homogentisate + CO2 (R02521, EC 1.13.11.27). Catalysed by 4-hydroxyphenylpyruvate dioxygenase: hpd (S1361_15815).
3. Homogentisate <=> 4-Maleylacetoacetate. Homogentisate + Oxygen <=> 4-Maleylacetoacetate (R02519, EC 1.13.11.5). Catalysed by homogentisate 1,2-dioxygenase: hmgA (S1361_09475).
4. 4-Maleylacetoacetate <=> 4-Fumarylacetoacetate. Reaction R03181. No gene is listed for this step.
5. 4-Fumarylacetoacetate <=> Acetoacetate + Fumarate. Acetoacetate + Fumarate <=> 4-Fumarylacetoacetate + H2O (R01364, EC 3.7.1.2). Catalysed by fumarylacetoacetase: S1361_23040.

Reaction sequence 73 (genes listed for only part of it):
1. Acetyl-CoA <=> Malonyl-CoA. ATP + Acetyl-CoA + HCO3- <=> ADP + Orthophosphate + Malonyl-CoA (R00742, EC 6.4.1.2). Catalysed by acetyl-CoA/propionyl-CoA/long-chain acyl-CoA carboxylase, biotin carboxylase, biotin carboxyl carrier protein: accC.
2. Malonyl-CoA <=> Malonyl-[acyl-carrier protein]. Malonyl-CoA + Acyl-carrier protein <=> CoA + Malonyl-[acyl-carrier protein] (R01626, EC 2.3.1.39). Catalysed by [acyl-carrier-protein] S-malonyltransferase: fabD (S1361_13225), fenF (S1361_20315).
3. From the substrate of step 1: Acetyl-CoA <=> Acetyl-[acyl-carrier protein]. Reaction R01624. No gene is listed for this step.
4. Acetyl-[acyl-carrier protein] + Malonyl-[acyl-carrier protein] <=> Acetoacetyl-[acp]. Acetyl-[acyl-carrier protein] + Malonyl-[acyl-carrier protein] <=> Acetoacetyl-[acp] + CO2 + Acyl-carrier protein (R04355, EC 2.3.1.179). Catalysed by 3-oxoacyl-[acyl-carrier-protein] synthase II: fabF1 (S1361_13240).
- Alternative to steps 3-4: Acetyl-CoA + Malonyl-[acyl-carrier protein] <=> Acetoacetyl-[acp]. Acetyl-CoA + Malonyl-[acyl-carrier protein] <=> Acetoacetyl-[acp] + CoA + CO2 (R10707, EC 2.3.1.180). Catalysed by 3-oxoacyl-[acyl-carrier-protein] synthase III: fabH1 (S1361_04930), fabH2 (S1361_05040), fabH4 (S1361_13230), fabH5 (S1361_29795), fabH6 (S1361_32635).

Reaction sequence 74 (genes listed for only part of it):
1. D-Gluconic acid <=> 2-Dehydro-3-deoxy-D-gluconate. Reaction R01538. No gene is listed for this step.
2. 2-Dehydro-3-deoxy-D-gluconate <=> 2-Dehydro-3-deoxy-6-phospho-D-gluconate. ATP + 2-Dehydro-3-deoxy-D-gluconate <=> ADP + 2-Dehydro-3-deoxy-6-phospho-D-gluconate (R01541, EC 2.7.1.45). Catalysed by 2-dehydro-3-deoxygluconokinase: kdgK2 (S1361_24830).
3. 2-Dehydro-3-deoxy-6-phospho-D-gluconate <=> D-Glyceraldehyde 3-phosphate + Pyruvate (R05605, EC 4.1.2.14). Catalysed by 2-dehydro-3-deoxyphosphogluconate aldolase / (4S)-4-hydroxy-2-oxoglutarate aldolase: eda (S1361_12700).
4. D-Glyceraldehyde 3-phosphate <=> 3-Phospho-D-glyceroyl phosphate. Reaction R01061 (gap1, gap2, gap3, gap4), as in step 6 of reaction sequence 6.
5. 3-Phospho-D-glyceroyl phosphate <=> 3-Phospho-D-glycerate. Reaction R01512 (pgk), as in step 7 of reaction sequence 6.

Reaction sequence 75 (genes listed for only part of it):
1. GTP <=> (8S)-3',8-Cyclo-7,8-dihydroguanosine 5'-triphosphate. GTP + S-Adenosyl-L-methionine + Reduced acceptor <=> (8S)-3',8-Cyclo-7,8-dihydroguanosine 5'-triphosphate + 5'-Deoxyadenosine + L-Methionine + Acceptor (R09394, EC 4.1.99.22). Catalysed by GTP 3',8-cyclase: moaA1 (S1361_10020).
2. (8S)-3',8-Cyclo-7,8-dihydroguanosine 5'-triphosphate <=> Precursor Z. (8S)-3',8-Cyclo-7,8-dihydroguanosine 5'-triphosphate + H2O <=> Precursor Z + Diphosphate (R11372, EC 4.6.1.17). Catalysed by cyclic pyranopterin monophosphate synthase: moaC2 (S1361_17095).
3. Precursor Z <=> Molybdopterin. Precursor Z + 2 Thiocarboxy-[sulfur-carrier protein] <=> Molybdopterin + 2 Sulfur-carrier protein (R09395, EC 2.8.1.12). Catalysed by molybdopterin synthase catalytic subunit: moaE1 (S1361_25760).
4. Molybdopterin <=> Adenylated molybdopterin. Reaction R09726. No gene is listed for this step.
5. Adenylated molybdopterin <=> Molybdoenzyme molybdenum cofactor. Adenylated molybdopterin + Molybdate <=> Molybdoenzyme molybdenum cofactor + AMP + H2O (R09735, EC 2.10.1.1). Catalysed by molybdopterin molybdotransferase: moeA1 (S1361_17100), moeA2 (S1361_20605).

Reaction sequence 76 (genes listed for only part of it):
1. Betaine <=> N,N-Dimethylglycine. Reaction R13016. No gene is listed for this step.
2. N,N-Dimethylglycine <=> Sarcosine. N,N-Dimethylglycine + Tetrahydrofolate + Oxygen <=> Sarcosine + 5,10-Methylenetetrahydrofolate + Hydrogen peroxide (R01564, EC 1.5.3.10). Catalysed by dimethylglycine oxidase: mlr1 (S1361_07765).
3. Sarcosine <=> Glycine. Sarcosine + H2O + Oxygen <=> Glycine + Formaldehyde + Hydrogen peroxide (R00610, EC 1.5.3.1). Catalysed by sarcosine oxidase: soxA (S1361_07770).
4. Glycine <=> L-Serine. 5,10-Methylenetetrahydrofolate + Glycine + H2O <=> Tetrahydrofolate + L-Serine (R00945, EC 2.1.2.1). Catalysed by glycine hydroxymethyltransferase: glyA1 (S1361_20360), glyA2 (S1361_24160), glyA3 (S1361_26480), glyA4 (S1361_27085).
5. L-Serine <=> Pyruvate. L-Serine <=> Pyruvate + Ammonia (R00220, EC 4.3.1.17, 4.3.1.19). Catalysed by L-serine dehydratase: tdcG (S1361_27080); threonine dehydratase: psdht (S1361_03170), tdcB2 (S1361_24700).

This pathway is Metabolic pathways - Streptomyces cyanogenus.
KEGG pathway scyg01100
